One subsystem of Path2Models BMID000000141141, a genome-scale metabolic model of Agrobacterium radiobacter (strain K84 / ATCC BAA-868): 24 reactions and 38 genes.
The model assigns no subsystems; reactions are grouped by the KEGG pathway of their KEGG reaction, so a group may be only a fragment of its pathway. Arrows are two-way because the pipeline did not curate directions.

1. (S)-3-Hydroxybutanoyl-CoA hydro-lyase, EC 4.2.1.-, 4.2.1.116, 4.2.1.17, 4.2.1.55
   H2O + crotonoyl-CoA(4-) ⇌ (S)-3-hydroxybutanoyl-CoA(4-)  (intracellular)
   Genes: Arad_0598 or Arad_0816 or Arad_0836 or MetaCyc_GHU8_3945_MONOMER or MetaCyc_GHU8_4962_MONOMER or MetaCyc_GHU8_6097_MONOMER or MetaCyc_GHU8_473_MONOMER or MetaCyc_GHU8_647_MONOMER or MetaCyc_GHU8_921_MONOMER or MetaCyc_GHU8_1065_MONOMER or MetaCyc_GHU8_1705_MONOMER or MetaCyc_GHU8_2480_MONOMER or MetaCyc_GHU8_2481_MONOMER

2. R07833, EC 2.3.1.-
   CoA + 3-hydroxy-5- oxohexanoyl-CoA ⇌ acetyl-CoA(4-) + (S)-3-hydroxybutanoyl-CoA(4-)  (intracellular)
   Genes: Arad_0283

3. Protocatechuate:oxygen 4,5-oxidoreductase (decyclizing), EC 1.13.11.8
   H(+) + 4-Carboxy-2-hydroxymuconate semialdehyde ⇌ 3,4-dihydroxybenzoate + dioxygen  (intracellular)
   Genes: Arad_12298 or Arad_12299

4. R06851, EC 1.14.13.-
   H2O + NADP(+) + benzene-1,2,4-triol ⇌ H(+) + hydroquinone + dioxygen + NADPH  (intracellular)
   Genes: Arad_7701

5. Anthranilate,NADH:oxygen oxidoreductase (1,2-hydroxylating, deaminating, decarboxylating), EC 1.14.12.1
   3 H(+) + NADH(2-) + anthranilate + dioxygen ⇌ CO(2) + NH4(+) + catechol + NAD(+)  (intracellular)
   Genes: Arad_1563 or Arad_9582 or Arad_9583

6. 2,3-dihydroxybenzoate carboxy-lyase, EC 4.1.1.46
   H(+) + 2,3-dihydroxybenzoate ⇌ CO(2) + catechol  (intracellular)
   Genes: Arad_7160

7. Anthranilate,NADPH:oxygen oxidoreductase (1,2-hydroxylating, deaminating, decarboxylating), EC 1.14.12.1
   3 H(+) + anthranilate + dioxygen + NADPH ⇌ CO(2) + NH4(+) + catechol + NADP(+)  (intracellular)
   Genes: Arad_1563 or Arad_9582 or Arad_9583

8. phenol,NADPH:oxogen oxidoreductase (2-hydroxylating), EC 1.14.13.7
   H(+) + phenol + dioxygen + NADPH ⇌ catechol + H2O + NADP(+)  (intracellular)
   Genes: Arad_7218 or MetaCyc_GHU8_4031_MONOMER

9. benzoylformate carboxy-lyase (benzaldehyde-forming), EC 4.1.1.7
   H(+) + phenylglyoxylate ⇌ CO(2) + benzaldehyde  (intracellular)
   Genes: Arad_12222 or MetaCyc_GHU8_6398_MONOMER

10. 4-Hydroxybenzoylformate carboxy-lyase, EC 4.1.1.7
   H(+) + 4-hydroxyphenylglyoxylate ⇌ CO(2) + 4-hydroxybenzaldehyde  (intracellular)
   Genes: Arad_12222 or MetaCyc_GHU8_6398_MONOMER

11. Acylamide aminohydrolase, EC 3.5.1.13, 3.5.1.4, 3.5.5.1
   H2O + benzamide ⇌ NH4(+) + benzoate  (intracellular)
   Genes: Arad_7352 or Arad_8302

12. Benzoyl phosphate phosphohydrolase, EC 3.6.1.7
   H2O + Benzoyl phosphate ⇌ 2 H(+) + benzoate + phosphate  (intracellular)
   Genes: Arad_9917

13. 3-O-Methylgallate:oxygen 4,5-oxidoreductase (decyclizing), EC 1.13.11.-, 1.13.11.8
   H(+) + 2-oxo-2H-pyran-4,6-dicarboxylate + methanol ⇌ 3-O-methylgallate + dioxygen  (intracellular)
   Genes: Arad_12298 or Arad_12299

14. 3-O-methylgallate:oxygen 3,4-oxidoreductase (decyclizing), EC 1.13.11.-, 1.13.11.8
   H(+) + 4-carboxy-2-hydroxy-6-methoxy-6-oxohexa-2,4-dienoate ⇌ 3-O-methylgallate + dioxygen  (intracellular)
   Genes: Arad_12298 or Arad_12299

15. Gallate:oxygen 4,5-oxidoreductase (decyclizing), EC 1.13.11.57, 1.13.11.8
   2 H(+) + (1E)-4-oxobut-1-ene-1,2,4-tricarboxylate ⇌ dioxygen + gallate  (intracellular)
   Genes: Arad_12298 or Arad_12299

16. 2-pyrone-4,6-dicarboxylate lactonohydrolase, EC 3.1.1.57
   H(+) + (1E)-4-oxobut-1-ene-1,2,4-tricarboxylate ⇌ 2-oxo-2H-pyran-4,6-dicarboxylate + H2O  (intracellular)
   Genes: Arad_8733

17. 4-Nitrophenyl phosphate phosphohydrolase, EC 3.1.3.1, 3.1.3.2, 3.1.3.41
   H2O + 4-nitrophenyl phosphate ⇌ H(+) + 4-nitrophenolate + phosphate  (intracellular)
   Genes: Arad_1623 or Arad_4611

18. R05548, EC 3.1.8.1
   H2O + paraoxon ⇌ 2 H(+) + diethylphosphate + 4-nitrophenolate  (intracellular)
   Genes: MetaCyc_GHU8_6040_MONOMER

19. R05486
   H2O + diethylthiophosphate ⇌ H(+) + diethylphosphate + hydrogen sulfide  (intracellular)

20. R05421, EC 3.1.8.1
   H2O + parathion ⇌ 2 H(+) + diethylthiophosphate + 4-nitrophenolate  (intracellular)
   Genes: MetaCyc_GHU8_6040_MONOMER

21. benzamide hydro-lyase, EC 4.2.1.84
   H2O + benzonitrile ⇌ benzamide  (intracellular)
   Genes: Arad_2889 or Arad_2890

22. (S)-2-hydroxy-2-phenylacetate:acceptor 2-oxidoreductase, EC 1.1.99.31
   (S)-mandelate + flavin mononucleotide ⇌ FMNH2 + phenylglyoxylate  (intracellular)
   Genes: Arad_12221

23. mandelate racemase, EC 5.1.2.2
   (S)-mandelate ⇌ (R)-mandelate  (intracellular)
   Genes: Arad_12220 or MetaCyc_GHU8_2788_MONOMER or MetaCyc_GHU8_3086_MONOMER

24. R04160, EC 1.1.99.31
   (S)-4-hydroxymandelate + an oxidized electron acceptor ⇌ 4-hydroxyphenylglyoxylate + AH2  (intracellular)
   Genes: Arad_12221

Genes: Arad_0598, Arad_0816, Arad_0836, MetaCyc_GHU8_3945_MONOMER, MetaCyc_GHU8_4962_MONOMER, MetaCyc_GHU8_6097_MONOMER, MetaCyc_GHU8_473_MONOMER, MetaCyc_GHU8_647_MONOMER, MetaCyc_GHU8_921_MONOMER, MetaCyc_GHU8_1065_MONOMER, MetaCyc_GHU8_1705_MONOMER, MetaCyc_GHU8_2480_MONOMER, MetaCyc_GHU8_2481_MONOMER, Arad_7701, Arad_12298, Arad_12299, Arad_8733, Arad_7160, Arad_1623, Arad_4611, Arad_1563, Arad_9582, Arad_9583, Arad_7218, MetaCyc_GHU8_4031_MONOMER, Arad_9917, Arad_2889, Arad_2890, Arad_7352, Arad_8302, Arad_12222, MetaCyc_GHU8_6398_MONOMER, Arad_12221, Arad_12220, MetaCyc_GHU8_2788_MONOMER, MetaCyc_GHU8_3086_MONOMER, Arad_0283, MetaCyc_GHU8_6040_MONOMER

Subsystem: Aminobenzoate degradation